Pentose phosphate pathway in an organism or community that the file does not name
Subsystem of SRR9206474.asm1 (Gibbons-Lab/2021_microbiome_course_data), a genome-scale metabolic model of an organism or community that the file does not name. It holds 14 reactions and 17 genes.
The model file names no subsystems; reactions are grouped by the subsystem or pathway that their identifiers have in BiGG, VMH, KEGG or MetaCyc, so a group may be only a fragment of its pathway.

1. Glucose 6-phosphate dehydrogenase, EC 1.1.1.363, 1.1.1.49
   D-Glucose 6-phosphate + NADP+ ⇌ 6-phospho-D-glucono-1,5-lactone + H+ + NADPH  (cytosol)
   Genes: k141_3097_13

2. 6-phosphogluconolactonase, EC 3.1.1.31
   6-phospho-D-glucono-1,5-lactone + H2O → 6-Phospho-D-gluconate + H+  (cytosol)
   Genes: k141_3097_12 or k141_3097_13 or k141_580_31

3. 6-phosphogluconate dehydratase, EC 4.2.1.12
   6-Phospho-D-gluconate → 2-Dehydro-3-deoxy-D-gluconate 6-phosphate + H2O  (cytosol)
   Genes: k141_636_129

4. 2-dehydro-3-deoxy-phosphogluconate aldolase, EC 4.1.2.14, 4.1.2.55
   2-Dehydro-3-deoxy-D-gluconate 6-phosphate → Glyceraldehyde 3-phosphate + Pyruvate  (cytosol)
   Genes: k141_3352_110

5. Transketolase, EC 2.2.1.1
   Alpha-D-Ribose 5-phosphate + D-Xylulose 5-phosphate ⇌ Glyceraldehyde 3-phosphate + Sedoheptulose 7-phosphate  (cytosol)
   Genes: k141_2110_19 or k141_2110_20 or k141_2152_18 or (k141_2110_19 and k141_2110_20)

6. Transketolase, EC 2.2.1.1
   D-Erythrose 4-phosphate + D-Xylulose 5-phosphate ⇌ D-Fructose 6-phosphate + Glyceraldehyde 3-phosphate  (cytosol)
   Genes: k141_2110_19 or k141_2110_20 or k141_2152_18 or (k141_2110_19 and k141_2110_20)

7. Phosphofructokinase (s7p), EC 2.7.1.11
   ATP + Sedoheptulose 7-phosphate → ADP + H+ + Sedoheptulose 1,7-bisphosphate  (cytosol)
   Genes: k141_606_85 or k141_636_117

8. Sedoheptulose 1,7-bisphosphate D-glyceraldehyde-3-phosphate-lyase, EC 4.1.2.13
   Sedoheptulose 1,7-bisphosphate ⇌ Dihydroxyacetone phosphate + D-Erythrose 4-phosphate  (cytosol)
   Genes: k141_2676_37

9. Sedoheptulose-bisphosphatase, EC 3.1.3.11, 3.1.3.37
   H2O + Sedoheptulose 1,7-bisphosphate → Phosphate + Sedoheptulose 7-phosphate  (cytosol)
   Genes: k141_3097_20

10. Phosphogluconate dehydrogenase, EC 1.1.1.351, 1.1.1.44
   6-Phospho-D-gluconate + NADP+ → CO2 + NADPH + D-Ribulose 5-phosphate  (cytosol)
   Genes: k141_3097_14

11. Ribulose 5-phosphate 3-epimerase, EC 5.1.3.1
   D-Ribulose 5-phosphate ⇌ D-Xylulose 5-phosphate  (cytosol)
   Genes: k141_2401_2 or k141_3042_38

12. Ribose-5-phosphate isomerase, EC 5.3.1.6
   Alpha-D-Ribose 5-phosphate ⇌ D-Ribulose 5-phosphate  (cytosol)
   Genes: k141_2152_17

13. Glucose 6 phosphate isomerase, EC 5.1.3.15, 5.3.1.9
   D-Glucose 6-phosphate ⇌ Beta D glucose 6 phosphate  (cytosol)
   Genes: k141_636_180

14. Beta-D-Glucose-6-phosphate NADP+ 1-oxoreductase, EC 1.1.1.363, 1.1.1.49
   Beta D glucose 6 phosphate + NADP+ → 6-phospho-D-glucono-1,5-lactone + H+ + NADPH  (cytosol)
   Genes: k141_3097_13

Genes: k141_3352_110, k141_636_129, k141_2676_37, k141_3097_13, k141_636_180, k141_3097_14, k141_606_85, k141_636_117, k141_3097_12, k141_580_31, k141_2401_2, k141_3042_38, k141_2152_17, k141_3097_20, k141_2110_19, k141_2110_20, k141_2152_18